61646.0 (lanl/friendlyNets): Riboflavin metabolism
Organism: Lelliottia amnigena
11 reactions and 8 genes.
The model file names no subsystems; reactions are grouped by the subsystem or pathway that their identifiers have in BiGG, VMH, KEGG or MetaCyc, so a group may be only a fragment of its pathway.

1. D-ribulose 5-phosphate formate-lyase (L-3,4-dihydroxybutan-2-one 4-phosphate-forming) (rxn05040_c0), EC 4.1.99.12
   D-Ribulose5-phosphate => Formate + 3-4-dihydroxy-2-butanone4-phosphate + H+  (cytosol)
   Genes: QXZ20511.1

2. 5-amino-6-(D-ribitylamino)uracil butanedionetransferase (rxn03080_c0), EC 2.5.1.78
   4--1-D-Ribitylamino-5-aminouracil + 3-4-dihydroxy-2-butanone4-phosphate => 6-7-Dimethyl-8--1-D-ribityllumazine + 2 H2O + Phosphate + H+  (cytosol)
   Genes: QXZ18998.1

3. 6,7-Dimethyl-8-(1-D-ribityl)lumazine:6,7-dimethyl-8-(1-D-ribityl)lumazine 2,3-butanediyltransferase (rxn00048_c0), EC 2.5.1.9
   H+ + 2 6-7-Dimethyl-8--1-D-ribityllumazine => Riboflavin + 4--1-D-Ribitylamino-5-aminouracil  (cytosol)
   Genes: QXZ18123.1

4. ATP:riboflavin 5'-phosphotransferase (rxn00392_c0), EC 2.7.1.26
   ATP + Riboflavin => ADP + FMN + H+  (cytosol)
   Genes: QXZ19306.1

5. ATP:FMN adenylyltransferase (rxn00122_c0), EC 2.7.7.2
   ATP + FMN => PPi + FAD  (cytosol)
   Genes: QXZ19306.1

6. GTP 7,8-8,9-dihydrolase (diphosphate-forming) (rxn00300_c0), EC 3.5.4.25
   3 H2O + GTP => 2,5-Diamino-6-(5'-phosphoribosylamino)-4-pyrimidineone + PPi + Formate + 3 H+  (cytosol)
   Genes: QXZ17711.1

7. 2,5-Diamino-6-hydroxy-4-(5-phosphoribosylamino)-pyrimidine 2-aminohydrolase (rxn02475_c0), EC 3.5.4.26
   H2O + H+ + 2,5-Diamino-6-(5'-phosphoribosylamino)-4-pyrimidineone => 5-Amino-6--5-phosphoribosylaminouracil + NH3  (cytosol)
   Genes: QXZ18999.1

8. 5-amino-6-(5-phosphoribitylamino)uracil:NADP+ 1'-oxidoreductase (rxn02474_c0), EC 1.1.1.193
   NADP + 5-Amino-6--5-phosphoribitylaminouracil <=> NADPH + H+ + 5-Amino-6--5-phosphoribosylaminouracil  (cytosol)
   Genes: QXZ18999.1

9. 2,5-diamino-6-(5-phospho-D-ribitylamino)pyrimidin-4(3H)-one:NAD+ 1'-oxidoreductase (rxn10504_c0), EC 1.1.1.302
   NADH + H+ + 2,5-Diamino-6-(5'-phosphoribosylamino)-4-pyrimidineone => NAD + 2,5-diamino-6-ribitylamino-4(3H)-pyrimidinone 5'-phosphate  (cytosol)

10. 2,5-diamino-6-ribitylamino-4(3H)-pyrimidinone 5'-phosphate deaminase (rxn10506_c0), EC 3.5.4.-
   2,5-diamino-6-ribitylamino-4(3H)-pyrimidinone 5'-phosphate + H2O + H+ => NH3 + 5-Amino-6--5-phosphoribitylaminouracil  (cytosol)
   Genes: QXZ18999.1

11. pyrimidine phosphatase (rxn05039_c0), EC 3.1.3.-, 3.1.3.104
   5-Amino-6--5-phosphoribitylaminouracil + H2O => 4--1-D-Ribitylamino-5-aminouracil + Phosphate  (cytosol)
   Genes: QXZ18611.1 or QXZ20034.1

Genes: QXZ20511.1, QXZ17711.1, QXZ18611.1, QXZ20034.1, QXZ19306.1, QXZ18998.1, QXZ18123.1, QXZ18999.1